1249654.3 (emmamglass/Bacterial_Pathogens_GENRE_Database), a genome-scale metabolic model of Ehrlichia chaffeensis str. Osceola: subsystems with one or two reactions
The model file names no subsystems; reactions are grouped by the subsystem or pathway that their identifiers have in BiGG, VMH, KEGG or MetaCyc, so a group may be only a fragment of its pathway.
Gene identifiers with a prefix, such as dex:HWD60_13890, appear to be sequence matches in KEGG and can belong to other species.

unsaturated, even numbered fatty acid beta-oxidation
1. Atech2, EC 4.2.1.119, 4.2.1.17, 4.2.1.55
   3-Hydroxybutanoyl-CoA <-> H2O + Crotonyl-CoA  (cytosol)
   Genes: dex:HWD60_13890

superpathway of seleno-compound metabolism
1. O3-Acetyl-L-serine acetate-lyase (adding hydrogen sulfide), EC 2.5.1.47
   Selenide + O-Acetyl-L-serine <-> Selenocysteine + Acetate  (cytosol)
   Genes: thap:FNC98_15825

Peptidoglycan biosynthesis
1. Udp-N-Acetylmuramoyl-L-Alanyl-D-Glutamyl-L-Lysine:Alanyl-D-Alanine Ligase (Adp-Forming), EC 6.3.2.10
   UDP-N-acetylmuramoyl-L-alanyl-D-glutamyl-L-lysine + ATP + Ala-Ala <-> UDP-N-acetylmuramoyl-L-alanyl-D-glutamyl-L-lysyl-D-alanyl-D-alanine + ADP + Phosphate + H+  (cytosol)
   Genes: net:Neut_0908 or halk:CUU95_12670 or hmo:HM1_1592

Lipoic acid metabolism
1. lipoyl-[acp]:protein N6-lipoyltransferase, EC 2.3.1.181
   Apoprotein + Lipoyl-ACP <-> ACP + H+ + Protein N6-(lipoyl)lysine  (cytosol)
   Genes: ech:ECH_0371 or pcre:NCTC12858_00622
2. octanoyl-[acp]:protein N6-octanoyltransferase, EC 2.3.1.181
   Apoprotein + Octanoyl-ACP <-> Protein N6-(octanoyl)lysine + H+ + ACP  (cytosol)
   Genes: ech:ECH_0371 or pcre:NCTC12858_00622

Drug metabolism - other enzymes
1. 6-thioinosine 5'-monophosphate:NAD+ oxidoreductase, EC 1.1.1.205
   6-Thioinosine 5'-monophosphate + H2O + NAD <-> 6-Thioxanthine 5'-monophosphate + NADH + H+  (cytosol)
   Genes: mru:mru_1208 or echa:ECHHL_0189
2. 6-Thioxanthine 5'-Monophosphate:L-Glutamine Amido-Ligase (Amp-Forming), EC 6.3.5.2
   6-Thioxanthine 5'-monophosphate + H2O + ATP + L-Glutamine <-> 6-Thioguanosine monophosphate + PPi + AMP + L-Glutamate + 3 H+  (cytosol)
   Genes: ech:ECH_0123

Biosynthesis of unsaturated fatty acids
1. rxn07573, EC 1.1.1.-
   3-Oxostearoyl-CoA + NADPH + H+ <-> 3-Hydroxystearoyl-CoA + NADP  (cytosol)
   Genes: ech:ECH_0669 or lpak:GDS87_09945

pyruvate fermentation to acetate and lactate I
1. Pyruvate Dehydrogenase, EC 1.2.1.-, 1.2.1.M10, 1.2.4.1
   Pyruvate + NAD + CoA <-> NADH + CO2 + Acetyl-CoA  (cytosol)
   Genes: ech:ECH_0992 or echa:ECHHL_0966 or ech:ECH_0149 or ech:ECH_0509 or ech:ECH_0220

superpathway of cytosolic glycolysis (plants), pyruvate dehydrogenase and TCA cycle
1. 2-Oxoglutarate dehydrogenase complex, EC 1.2.1.M9, 1.2.4.2, 1.8.1.4
   NAD + CoA + 2-Oxoglutarate <-> Succinyl-CoA + NADH + CO2  (cytosol)
   Genes: ech:ECH_0992 or echl:ECHLIB_0311 or ech:ECH_0509 or ech:ECH_1065

molybdenum cofactor biosynthesis
1. Adenylyl-Molybdopterin:Molybdate Molybdate Transferase (Amp-Forming), EC 2.10.1.1
   Molybdate + 5'-O-{[({[(5aR,8R,9aR)-2-amino-4-oxo-6-sulfanyl-7-sulfido-3,5,5a,8,9a,10-hexahydro-4H-pyrano[3,2-g]pteridin-8-yl]methoxy}phosphinato)oxy]phosphinato}adenosine + H+ <-> Mo-molybdopterin + H2O + AMP  (cytosol)
   Genes: aai:AARI_04680 or iva:Isova_2221

Zeatin biosynthesis
1. delta2-isopentenyl-diphosphate:tRNA isopentenyltransferase, EC 2.5.1.75
   DMAPP + tRNA <-> tRNA containing 6-isopentenyladenosine + PPi  (cytosol)
   Genes: ech:ECH_0588

Limonene and pinene degradation
1. Perillyl-alcohol:NAD+ oxidoreductase, EC 1.1.1.144
   Perillyl alcohol + NAD <-> Perillaldehyde + NADH + H+  (cytosol)
   Genes: ag:AAC25032

Chlorocyclohexane and chlorobenzene degradation
1. Chloroacetic acid halidohydrolase, EC 3.8.1.2, 3.8.1.3
   Chloroacetic acid + H2O <-> Cl- + Glycolate + H+  (cytosol)
   Genes: mhey:H2LOC_016615

Streptomycin biosynthesis
1. Myo-Inositol-1(Or 4)-Monophosphatase, EC 3.1.3.25
   Inositol 3-phosphate + H2O -> Phosphate + L-Inositol  (cytosol)
   Genes: echa:ECHHL_0686

Styrene degradation
1. Acrylamidase, EC 3.5.1.4
   Acrylamide + H2O -> Acrylate + NH3  (cytosol)
   Genes: lagg:B0E33_10030

Tryptophan metabolism
1. Indole Acetamide Hydrolase, EC 3.5.1.4
   Indole-3-acetamide + H2O -> Indoleacetate + NH3  (cytosol)
   Genes: lagg:B0E33_10030
2. 2-Oxoadipate Dehydrogenase Complex, EC 1.2.4.2, 1.8.1.4, 2.3.1.61
   NAD + CoA + 2-Oxoadipate <-> Glutaryl-CoA + NADH + CO2  (cytosol)
   Genes: echl:ECHLIB_0311

Aminobenzoate degradation
1. Acylamide aminohydrolase, EC 3.5.1.4
   Benzamide + H2O -> Benzoate + NH3  (cytosol)
   Genes: lagg:B0E33_10030

Lipopolysaccharide biosynthesis
1. Lipid-A 4'-Kinase, EC 2.7.1.130
   Lipid A disaccharide + ATP <-> Lipid IV(A) + ADP + H+  (cytosol)
   Genes: neu:NE2164

Steroid degradation
1. 3-Hydroxy-9,10-Secoandrosta-1,3,5(10)-Triene-9,17-Dione,Fmnh2:Oxygen Oxidoreductase, EC 1.14.14.12
   3-HSA + FMNH2 + O2 -> 3,4-Dihydroxy-9,10-secoandrosta-1,3,5(10)-triene-9,17-dione + H2O + FMN  (cytosol)
   Genes: pve:UC34_07050

Chloroalkane and chloroalkene degradation
1. cis-3-Chloro-2-propene-1-ol:NAD+ oxidoreductase, EC 1.1.1.1
   cis-3-Chloro-2-propene-1-ol + NAD <-> cis-3-Chloroallyl aldehyde + NADH + H+  (cytosol)
   Genes: myt:MYE_00095

Naphthalene degradation
1. Alcohol:Nad+ Oxidoreductase, EC 1.1.1.1
   (2-Naphthyl)methanol + NAD <-> 2-Naphthaldehyde + NADH + H+  (cytosol)
   Genes: myt:MYE_00095
2. 1-Hydroxymethylnaphthalene:Nad+ Oxidoreductase, EC 1.1.1.1
   1-Naphthalenemethanol + NAD <-> 1-Naphthaldehyde + NADH + H+  (cytosol)
   Genes: myt:MYE_00095

Tyrosine metabolism
1. 3,4-Dihydroxyphenylglycolaldehyde Reductase, EC 1.1.1.1
   3,4-Dihydroxymandelaldehyde + NADH + H+ <-> 3,4-Dihydroxyphenylethyleneglycol + NAD  (cytosol)
   Genes: myt:MYE_00095

Retinol metabolism
1. Retinol Dehydrogenase, EC 1.1.1.1, 1.1.1.105
   Retinol + NAD <-> Retinal + NADH + H+  (cytosol)
   Genes: myt:MYE_00095

Starch and sucrose metabolism
1. UDP glucuronic epimerase, EC 5.1.3.6
   UDPglucuronate <-> UDPgalacturonate  (cytosol)
   Genes: deo:CAY53_10930
2. 1,4-Alpha-D-Glucan:1,4-Alpha-D-Glucan 6-Alpha-D-(1,4-Alpha-D-Glucano)-Transferase, EC 2.4.1.18
   Amylose <-> Starch  (cytosol)

C5-Branched dibasic acid metabolism
1. Itaconate--CoA ligase (ADP-forming), EC 6.2.1.5
   Itaconate + ATP + CoA <-> Itaconyl-CoA + ADP + Phosphate  (cytosol)
   Genes: ech:ECH_0979 or ech:ECH_0980

Fructose and mannose metabolism
1. D-Allose-6-Phosphate Aldose-Ketose-Isomerase, EC 5.3.1.-
   D-Allose 6-phosphate <-> Allulose 6-phosphate  (cytosol)
   Genes: ech:ECH_0638
2. D-Fructose 1-phosphate D-glyceraldehyde-3-phosphate-lyase, EC 4.1.2.13
   D-fructose-1-phosphate <-> D-Glyceraldehyde + Glycerone-phosphate  (cytosol)
   Genes: ech:ECH_0097

Nitrotoluene degradation
1. rxn07824, EC 1.12.99.6, 1.2.7.1, 1.2.99.2
   2,4-Diamino-6-nitrotoluene <-> 2,4-Diamino-6-hydroxylaminotoluene  (cytosol)
   Genes: chy:CHY_1825

Phenylalanine, tyrosine and tryptophan biosynthesis
1. 3-Phosphoshikimate 1-Carboxyvinyltransferase, EC 2.5.1.19
   Phosphoenolpyruvate + 3-phosphoshikimate -> 5-O--1-Carboxyvinyl-3-phosphoshikimate + Phosphate  (cytosol)
   Genes: echs:ECHOSC_0830

D-Alanine metabolism
1. ALAALAr, EC 6.3.2.4
   2 D-Alanine + ATP -> ADP + Phosphate + H+ + Ala-Ala  (cytosol)
   Genes: mmn:midi_01206

gallate degradation II
1. Gallate:oxygen 3,4-oxidoreductase (decyclizing), EC 1.13.11.3
   Gallate + O2 -> 2-Pyrone-4,6-dicarboxylate + H2O + H+  (cytosol)
   Genes: ech:ECH_0368

Carbon fixation in photosynthetic organisms
1. Transketolase, Putative, EC 2.2.1.1
   D-fructose-6-phosphate + Glyceraldehyde3-phosphate <-> D-Xylulose5-phosphate + D-Erythrose4-phosphate  (cytosol)
   Genes: echj:ECHJAX_0658
2. Sedoheptulose 1,7-Bisphosphate D-Glyceraldehyde-3-Phosphate-Lyase, EC 4.1.2.-, 4.1.2.13
   Glycerone-phosphate + D-Erythrose4-phosphate <-> Sedoheptulose 1,7-bisphosphate  (cytosol)
   Genes: ech:ECH_0097

Butanoate metabolism
1. RXN-8889, EC 2.8.3.-
   4-Hydroxybutanoate + Acetyl-CoA <-> 4-Hydroxybutyryl-CoA + Acetate  (cytosol)
   Genes: arf:AR1Y2_2846

Biosynthesis of ansamycins
1. 1-deoxy-1-imino-D-erythrose 4-phosphate synthase, EC 2.2.1.1
   Aminofructose 6-phosphate + ribose-5-phosphate <-> Iminoerythrose 4-phosphate + Sedoheptulose7-phosphate  (cytosol)
   Genes: echj:ECHJAX_0658
2. sedoheptulose-7-phosphate:D-glyceraldehyde-3-phosphate glycolaldehydetransferase, EC 2.2.1.1
   Aminofructose 6-phosphate + alpha-D-Ribose 5-phosphate <-> Sedoheptulose7-phosphate + Iminoerythrose 4-phosphate  (cytosol)

Galactose metabolism
1. 4-epimerase, EC 5.1.3.2
   UDP-glucose <-> UDP-galactose  (cytosol)
   Genes: noh:G5V57_01460

Phenylpropanoid biosynthesis
1. S-Adenosyl-L-Methionine:Caffeoyl-Coa 3-O-Methyltransferase, EC 2.1.1.104
   5-Hydroxyferuloyl-CoA + S-Adenosyl-L-methionine <-> Sinapoyl-CoA + S-Adenosyl-homocysteine + H+  (cytosol)
   Genes: glj:GKIL_3369

lovastatin biosynthesis
1. Acyl-Coa:Malonyl-Coa C-Acyltransferase (Decarboxylating, Oxoacyl- And Enoyl-Reducing, Thioester-Hydrolysing), EC 2.3.1.161
   11 NADPH + S-Adenosyl-L-methionine + Acetyl-CoA + 18 H+ + 8 Malonyl-CoA -> Dihydromonacolin L + 6 H2O + 11 NADP + 9 CoA + 8 CO2 + S-Adenosyl-homocysteine  (cytosol)

nitrite-dependent anaerobic methane oxidation
1. R09996
   2 NO <-> O2 + N2  (cytosol)

superpathway of coenzyme A biosynthesis III (mammals)
1. type III pantothenate kinase, EC 2.7.1.33
   ADP + H+ -> ATP + PAN  (cytosol)

L-proline biosynthesis II (from arginine)
1. L-Citrulline N5-carbamoyldihydrolase, EC 3.5.1.20
   H2O + 2 H+ + Citrulline <-> CO2 + NH3 + Ornithine  (cytosol)

archaetidylserine and archaetidylethanolamine biosynthesis
1. rxn45744_c
   (2S)-2,3-bis{[(3R,7R,11R)-3,7,11,15-tetramethylhexadecyl]oxy}propyl phosphate + 16 Oxidized-ferredoxins <-> 2,3-Bis-O-(geranylgeranyl)glycerol 1-phosphate + 16 H+ + 16 Reduced-ferredoxins  (cytosol)

superpathway of fatty acid biosynthesis II (plant)
1. Trans Hexadecenoyl-[Acp] Reductase, EC 1.3.1.9
   NADH + H+ + (2E)-Hexadecenoyl-[acp] <-> NAD + Palmitoyl-ACP  (cytosol)

superpathway of chorismate metabolism
1. rxn47399_c, EC 2.6.1.85
   L-Glutamate -> L-Glutamine + Chorismate  (cytosol)

phosphinothricin tripeptide biosynthesis
1. rxn42801_c
   AcDMPT-L-Alanyl-PhsB + ATP + L-Alanine <-> PPi + AMP + H+  (cytosol)

phosalacine biosynthesis
1. rxn44117_c
   ATP + L-Leucine + AcDMPT-L-Alanyl-PhsB <-> PPi + AMP + H+  (cytosol)

holomycin biosynthesis
1. rxn45219_c
   ATP + L-Cysteine + ACP <-> PPi + AMP  (cytosol)

lupanine biosynthesis
1. RXN-8688
   4 Pyruvate + 3 Cadaverine <-> Aphylline + 3 H2O + 4 L-Alanine + H+  (cytosol)
2. RXN-8692
   Aphylline <-> Lupanine  (cytosol)

L-tyrosine degradation III
1. rxn45449_c
   L-Alanine -> Pyruvate + L-Tyrosine  (cytosol)

L-phenylalanine degradation III
1. rxn48224_c
   L-Alanine -> Pyruvate + L-Phenylalanine  (cytosol)

iron reduction and absorption
1. RXN-9458.ce
   2 Fe2+ [extracellular] <-> 2 Fe2+ [cytosol]